Valine, leucine, and isoleucine metabolism in Escherichia coli (genome 562.46746)
Subsystem of BiGGr 562_46746, a genome-scale metabolic model of Escherichia coli (genome 562.46746). It holds 16 reactions and 16 genes.
The model file names no subsystems; reactions are grouped by the subsystem or pathway that their identifiers have in BiGG, VMH, KEGG or MetaCyc, so a group may be only a fragment of its pathway.

1. 3-isopropylmalate dehydrogenase, EC 1.1.1.85
   (2R,3S)-3-isopropylmalate(2-) + NAD(1-) → (2S)-2-isopropyl-3-oxosuccinate(2-) + hydron + NADH(2-)  (cytosol)
   Genes: OJKICBGK_04613 or OJKICBGK_02201
   Rhea 10892

2. 2-Oxo-4-methyl-3-carboxypentanoate decarboxylation, EC 1.1.1.85
   (2S)-2-isopropyl-3-oxosuccinate(2-) + hydron → 4-methyl-2-oxopentanoate + carbon dioxide  (cytosol)
   Genes: none (spontaneous)
   Rhea 25078

3. leucine transaminase (irreversible), EC 2.6.1.42, 2.6.1.6, 2.6.1.67
   4-methyl-2-oxopentanoate + L-glutamate(1-) → 2-oxoglutarate(2-) + L-leucine zwitterion  (cytosol)
   Genes: OJKICBGK_05328 or OJKICBGK_05022
   Rhea 18321

4. isoleucine transaminase, EC 2.6.1.42
   2-oxoglutarate(2-) + L-isoleucine zwitterion ⇌ (S)-3-methyl-2-oxovalerate + L-glutamate(1-)  (cytosol)
   Genes: OJKICBGK_05328
   Rhea 24801

5. valine transaminase, EC 2.6.1.42, 2.6.1.6
   2-oxoglutarate(2-) + L-valine zwitterion ⇌ 3-methyl-2-oxobutanoate + L-glutamate(1-)  (cytosol)
   Genes: OJKICBGK_05328
   Rhea 24813

6. 2-isopropylmalate synthase, EC 2.3.3.13
   3-methyl-2-oxobutanoate + acetyl-CoA(4-) + water → (2S)-2-isopropylmalate(2-) + coenzyme A(4-) + hydron  (cytosol)
   Genes: OJKICBGK_04612
   Rhea 21524

7. 2-isopropylmalate hydratase, EC 4.2.1.33
   2-isopropylmaleate(2-) + water ⇌ (2S)-2-isopropylmalate(2-)  (cytosol)
   Genes: OJKICBGK_04615 and OJKICBGK_04614
   Rhea 16293

8. 2-aceto-2-hydroxybutanoate synthase, EC 2.2.1.6
   2-oxobutanoate + hydron + pyruvate → (S)-2-acetyl-2-hydroxybutanoate + carbon dioxide  (cytosol)
   Genes: (OJKICBGK_00069 and OJKICBGK_00068) or (OJKICBGK_04610 and OJKICBGK_04609)
   Rhea 27654

9. ketol-acid reductoisomerase (2-Acetolactate), EC 1.1.1.86
   (S)-2-acetyl-2-hydroxybutanoate + hydron + NADPH(4-) ⇌ (2R,3R)-2,3-dihydroxy-3-methylpentanoate + NADP(3-)  (cytosol)
   Genes: OJKICBGK_05324
   Rhea 13493

10. Dihydroxy-acid dehydratase (2,3-dihydroxy-3-methylpentanoate), EC 4.2.1.9
   (2R,3R)-2,3-dihydroxy-3-methylpentanoate → (S)-3-methyl-2-oxovalerate + water  (cytosol)
   Genes: OJKICBGK_05327
   Rhea 27694

11. ketol-acid reductoisomerase (2,3-dihydroxy-3-methylbutanoate), EC 1.1.1.383, 1.1.1.86
   (R)-2,3-dihydroxy-3-methylbutanoate + NADP(3-) ⇌ (2S)-2-hydroxy-2-methyl-3-oxobutanoate + hydron + NADPH(4-)  (cytosol)
   Genes: OJKICBGK_05324
   Rhea 22068

12. acetolactate synthase, EC 2.2.1.6
   hydron + 2 pyruvate → (2S)-2-hydroxy-2-methyl-3-oxobutanoate + carbon dioxide  (cytosol)
   Genes: (OJKICBGK_04610 and OJKICBGK_04609) or (OJKICBGK_00069 and OJKICBGK_00068)
   Rhea 25249

13. Valine-pyruvate aminotransferase, EC 2.6.1.66
   3-methyl-2-oxobutanoate + L-alanine ⇌ pyruvate + L-valine zwitterion  (cytosol)
   Genes: OJKICBGK_00219
   Rhea 22912

14. dihydroxy-acid dehydratase (2,3-dihydroxy-3-methylbutanoate), EC 4.2.1.9
   (R)-2,3-dihydroxy-3-methylbutanoate → 3-methyl-2-oxobutanoate + water  (cytosol)
   Genes: OJKICBGK_05327
   Rhea 24809

15. 3-isopropylmalate dehydratase, EC 4.2.1.33
   (2R,3S)-3-isopropylmalate(2-) ⇌ 2-isopropylmaleate(2-) + water  (cytosol)
   Genes: OJKICBGK_04615 and OJKICBGK_04614
   Rhea 10676

16. L-threonine deaminase, EC 4.3.1.19
   L-threonine zwitterion → 2-oxobutanoate + ammonium  (cytosol)
   Genes: OJKICBGK_05326 or OJKICBGK_00700
   Rhea 22108